One subsystem of AGORA2 Helicobacter pylori Hp A 4, a genome-scale metabolic model of Helicobacter pylori Hp A 4, version 2.01: 15 reactions and 17 genes.
Reactions are grouped by the subsystem they have in other AGORA2 strains.

1. O3-acetyl-L-serine:pyrazole 1-(2-amino-2-carboxyethyl)transferase
   O-Acetyl-L-serine + Pyrazole <=> Acetate + beta-Pyrazol-1-ylalanine + H+  (cytoplasm)
   Genes: WP_000858414.1

2. L-2-amino-3-oxobutanoate decarboxylation (spontaneous), EC 1.1.1.381
   L-2-amino-3-oxobutanoic acid + H+ => ammonioacetone + CO2  (cytoplasm)
   Genes: WP_001876561.1 or DV56_RS06450

3. aspartate kinase, irreversible
   L-aspartate + ATP => 4-Phospho-L-aspartate + ADP  (cytoplasm)
   Genes: 992032.3.1323.peg

4. aspartate-semialdehyde dehydrogenase, EC 1.2.1.11
   L-Aspartate 4-semialdehyde + NADP+ + phosphate <=> 4-Phospho-L-aspartate + H+ + NADPH  (cytoplasm)
   Genes: 992032.3.1284_2.peg

5. choline dehydrogenase, EC 1.1.1.-, 1.1.1.1
   Choline + NAD+ => betaine aldehyde + H+ + NADH  (cytoplasm)
   Genes: DV56_RS05295 or DV56_RS09560

6. homoserine dehydrogenase (NADH), EC 1.1.1.3
   L-homoserine + NAD+ <=> L-Aspartate 4-semialdehyde + H+ + NADH  (cytoplasm)
   Genes: 992032.3.1017.peg

7. homoserine dehydrogenase (NADPH), EC 1.1.1.3
   L-homoserine + NADP+ <=> L-Aspartate 4-semialdehyde + H+ + NADPH  (cytoplasm)
   Genes: 992032.3.1017.peg

8. homoserine kinase, EC 2.7.1.39
   ATP + L-homoserine => ADP + H+ + O-phosphonato-L-homoserine(2-)  (cytoplasm)
   Genes: 992032.3.497_6.peg

9. Threonine Synthase, EC 4.2.3.1
   H2O + O-phosphonato-L-homoserine(2-) => phosphate + L-threonine  (cytoplasm)
   Genes: 992032.3.187.peg

10. O-carbamoyl-L-serine ammonia-lyase (decarboxylating; pyruvate-forming)
   H2O + H+ + O-Carbamoyl-L-serine <=> CO2 + 2 Ammonium + Pyruvate  (cytoplasm)
   Genes: WP_000146043.1

11. 3-Phospho-D-glycerateNAD+ 2-oxidoreductase, EC 1.1.1.95
   3-Phospho-D-glycerate + NAD+ <=> 3-phosphonatooxypyruvate(3-) + H+ + NADH  (cytoplasm)
   Genes: 992032.3.185.peg or 992032.3.630.peg

12. Phosphoserine Transaminase, EC 2.6.1.52
   3-phosphonatooxypyruvate(3-) + L-glutamate => 2-Oxoglutarate + O-Phospho-L-serine  (cytoplasm)
   Genes: 992032.3.929_2.peg

13. Phosphoserine Phosphatase (L-Serine), EC 3.1.3.3
   H2O + O-Phospho-L-serine => phosphate + L-serine  (cytoplasm)
   Genes: 992032.3.839_4.peg

14. L-Serine hydro-lyase (adding homocysteine)
   Hydrogen sulfide + L-serine => L-cysteine + H2O  (cytoplasm)
   Genes: DV56_RS03490

15. Glycine Hydroxymethyltransferase, Reversible, EC 2.1.2.1
   L-serine + 5,6,7,8-Tetrahydrofolate <=> Glycine + H2O + 5,10-Methylenetetrahydrofolate  (cytoplasm)
   Genes: 992032.3.282.peg

Genes: WP_000858414.1, WP_001876561.1, DV56_RS06450, 992032.3.1284_2.peg, 992032.3.1323.peg, DV56_RS05295, DV56_RS09560, DV56_RS03490, 992032.3.282.peg, 992032.3.1017.peg, 992032.3.497_6.peg, WP_000146043.1, 992032.3.185.peg, 992032.3.630.peg, 992032.3.929_2.peg, 992032.3.839_4.peg, 992032.3.187.peg

Subsystem: Glycine, serine, alanine, and threonine metabolism